Degradation of aromatic compounds - Rahnella bonaserana
KEGG pathway rbon01220
Organism: Rahnella bonaserana (Prokaryotes > Bacteria > Enterobacteria > Rahnella)
Projected from a reference pathway through KEGG orthologs, so not all of it need apply to this organism.
Class: Pathway map

Microorganisms are known to be capable of degrading diverse chemical substances including man-made chemicals in the environment that are mostly aromatic compounds. This diagram illustrates combination patterns of reaction modules for biodegradation of aromatic compounds, consisting of three main types of ring dihydroxylation modules, followed by meta- or ortho-cleavage modules, together with an optional preprocessing module for converting methyl group to carboxyl group on the aromatic ring.

## Reactions
* 2-Hydroxymuconate <=> gamma-Oxalocrotonate (R03966, EC 5.3.2.6). Catalysed by 4-oxalocrotonate tautomerase: QNM34_00485, QNM34_00675.
* 2-Hydroxy-5-methyl-cis,cis-muconate <=> 2-Oxo-5-methyl-cis-muconate (R05389, EC 5.3.2.6). Catalysed by 4-oxalocrotonate tautomerase: QNM34_00485, QNM34_00675.
* 2-Carboxy-2,5-dihydro-5-oxofuran-2-acetate => 2-Oxo-2,3-dihydrofuran-5-acetate. 2-Carboxy-2,5-dihydro-5-oxofuran-2-acetate <=> 2-Oxo-2,3-dihydrofuran-5-acetate + CO2 (R03470, EC 4.1.1.44). Catalysed by 4-carboxymuconolactone decarboxylase: QNM34_05990, QNM34_13450.
* Phenol => 4-Hydroxybenzoate. 4-Hydroxybenzoate <=> Phenol + CO2 (R01238, EC 4.1.1.61). Catalysed by vanillate/4-hydroxybenzoate decarboxylase subunit C: QNM34_09785; flavin prenyltransferase: QNM34_06335, QNM34_09780; vanillate/4-hydroxybenzoate decarboxylase subunit D: QNM34_09790.
* 1-Hydroxymethylnaphthalene => 1-Naphthaldehyde. 1-Hydroxymethylnaphthalene + NAD+ <=> 1-Naphthaldehyde + NADH + H+ (R06917, EC 1.1.1.1). Catalysed by S-(hydroxymethyl)glutathione dehydrogenase / alcohol dehydrogenase: QNM34_07245; alcohol dehydrogenase: yiaY (QNM34_17605), fucO (QNM34_19575).
* (2-Naphthyl)methanol => 2-Naphthaldehyde. (2-Naphthyl)methanol + NAD+ <=> 2-Naphthaldehyde + NADH + H+ (R06927, EC 1.1.1.1). Catalysed by S-(hydroxymethyl)glutathione dehydrogenase / alcohol dehydrogenase: QNM34_07245; alcohol dehydrogenase: yiaY, fucO.
